O-Antigen nucleotide sugar biosynthesis - Wolbachia endosymbiont of Chrysomya megacephala
KEGG pathway wem00541
Organism: Wolbachia endosymbiont of Chrysomya megacephala (Prokaryotes > Bacteria > Alphaproteobacteria > Wolbachia)
Projected from a reference pathway through KEGG orthologs, so not all of it need apply to this organism.
Class: Metabolism > Glycan biosynthesis and metabolism

[Reactions]
* UDP-glucose => UDP-glucuronate. UDP-glucose + H2O + 2 NAD+ <=> UDP-glucuronate + 2 NADH + 2 H+ (R00286, EC 1.1.1.22). Catalysed by UDPglucose 6-dehydrogenase: CAI20_01660.
* N-Acetyl-alpha-D-glucosamine 1-phosphate => UDP-N-acetyl-alpha-D-glucosamine. UTP + N-Acetyl-alpha-D-glucosamine 1-phosphate <=> Diphosphate + UDP-N-acetyl-alpha-D-glucosamine (R00416, EC 2.7.7.23). Catalysed by bifunctional UDP-N-acetylglucosamine pyrophosphorylase / glucosamine-1-phosphate N-acetyltransferase: CAI20_03170.
